L-isoleucine biosynthesis V in an organism or community that the file does not name
Subsystem of GCA_003086385 (mjrimon/Sulfolobus-panGEM), a genome-scale metabolic model of an organism or community that the file does not name. It holds 3 reactions and 1 gene.
The model file names no subsystems; reactions are grouped by the subsystem or pathway that their identifiers have in BiGG, VMH, KEGG or MetaCyc, so a group may be only a fragment of its pathway.

1. Acetate:CoA ligase (AMP-forming), EC 6.2.1.1
   ATP + CoA + Acetate → H+ + PPi + AMP + Acetyl-CoA  (cytosol)
   Genes: gp_WP_062421136_1

2. ATP:acetate adenylyltransferase, EC 6.2.1.1
   ATP + Acetate → PPi + Acetyl adenylate  (cytosol)
   Genes: gp_WP_062421136_1

3. acetyl adenylate:CoA acetyltransferase, EC 6.2.1.1
   CoA + Acetyl adenylate → H+ + AMP + Acetyl-CoA  (cytosol)
   Genes: gp_WP_062421136_1